# Metabolic pathways - Xenopus laevis (African clawed frog) (part 4 of 15)
KEGG pathway xla01100
Organism: Xenopus laevis (African clawed frog) (Eukaryotes > Animals > Amphibians > Anura)
Projected from a reference pathway through KEGG orthologs, so not all of it need apply to this organism.

Ubiquinone biosynthesis, eukaryotes, 4-hydroxybenzoate + polyprenyl-PP => ubiquinone (module M00128, complete in this genome)
Step 6: 2-Methoxy-6-all-trans-polyprenyl-1,4-benzoquinol <=> 5-Methoxy-2-methyl-3-(all-trans-polyprenyl)benzene-1,4-diol. S-Adenosyl-L-methionine + 2-Methoxy-6-all-trans-polyprenyl-1,4-benzoquinol <=> S-Adenosyl-L-homocysteine + 5-Methoxy-2-methyl-3-(all-trans-polyprenyl)benzene-1,4-diol (R09737, EC 2.1.1.201). Catalysed by 2-methoxy-6-polyprenyl-1,4-benzoquinol methylase: coq5.L (734563).
Step 7: 5-Methoxy-2-methyl-3-(all-trans-polyprenyl)benzene-1,4-diol => 2-Polyprenyl-3-methyl-6-methoxy-1,4-benzoquinone. Reaction R13456. No gene is listed for this step.
Step 8: 2-Polyprenyl-3-methyl-6-methoxy-1,4-benzoquinone <=> 2-Polyprenyl-3-methyl-5-hydroxy-6-methoxy-1,4-benzoquinone. 2-Polyprenyl-3-methyl-6-methoxy-1,4-benzoquinone + NADH + Oxygen <=> 2-Polyprenyl-3-methyl-5-hydroxy-6-methoxy-1,4-benzoquinone + NAD+ + H2O (R13408, EC 1.14.13.253). Catalysed by 3-demethoxyubiquinone 3-hydroxylase (NADH): coq7.L (447783).
Step 9: 2-Polyprenyl-3-methyl-5-hydroxy-6-methoxy-1,4-benzoquinone <=> Ubiquinone. 2-Polyprenyl-3-methyl-5-hydroxy-6-methoxy-1,4-benzoquinone + S-Adenosyl-L-methionine <=> Ubiquinone + S-Adenosyl-L-homocysteine (R08781, EC 2.1.1.64). Catalysed by polyprenyldihydroxybenzoate methyltransferase / 3-demethylubiquinol 3-O-methyltransferase: coq3.L.

Ascorbate biosynthesis, animals, glucose-1P => ascorbate (module M00129, complete in this genome)
Step 1: D-Glucose 1-phosphate <=> UDP-glucose. UTP + D-Glucose 1-phosphate <=> Diphosphate + UDP-glucose (R00289, EC 2.7.7.9). Catalysed by UTP--glucose-1-phosphate uridylyltransferase: ugp2.S (398814), ugp2.L (446468).
Step 2: UDP-glucose <=> UDP-glucuronate. Reaction R00286 (ugdhl.L, ugdh.L, ugdh.S), as in step 1 of module M00014.
Step 3: UDP-glucuronate <=> beta-D-Glucuronoside. Reaction R01383 (ugt1a6.S, ugt1a1.L, ugt2a1.L), as in step 2 of module M00014.
Step 4: beta-D-Glucuronoside <=> D-Glucuronate. Reaction R01478 (gusb.L, gusb.S, kl.L, kl.S), as in step 3 of module M00014.
Step 5: D-Glucuronate <=> L-Gulonate. Reaction R01481 (akr1a1.S, akr1a1.L), as in step 4 of module M00014.
Step 6: L-Gulonate <=> L-Gulono-1,4-lactone. L-Gulono-1,4-lactone + H2O <=> L-Gulonate (R02933, EC 3.1.1.17). Catalysed by gluconolactonase: rgn.L (373659).
Step 7: L-Gulono-1,4-lactone => Ascorbate. L-Gulono-1,4-lactone + Oxygen <=> L-xylo-Hexulonolactone + Hydrogen peroxide (R03184, EC 1.1.3.8). Catalysed by L-gulonolactone oxidase: LOC101733882.L (495407). Then: Ascorbate <=> L-xylo-Hexulonolactone (R00647). Non-enzymatic. Alternatively: L-Gulono-1,4-lactone + Oxygen <=> Ascorbate + Hydrogen peroxide (R10053, EC 1.1.3.8). Catalysed by L-gulonolactone oxidase: LOC101733882.L.

Tryptophan metabolism, tryptophan => kynurenine => 2-aminomuconate (module M00038, complete in this genome)
Step 1: L-Tryptophan <=> L-Formylkynurenine. Reaction R00678 (tdo2.L, ido2.L), as in step 1 of module M00912.
Step 2: L-Formylkynurenine <=> L-Kynurenine. Reaction R01959 (afmid.L), as in step 2 of module M00912.
Step 3: L-Kynurenine <=> 3-Hydroxy-L-kynurenine. Reaction R01960 (kmo.L), as in step 3 of module M00912.
Step 4: 3-Hydroxy-L-kynurenine <=> 3-Hydroxyanthranilate. Reaction R02668 (kynu.L), as in step 4 of module M00912.
Step 5: 3-Hydroxyanthranilate <=> 2-Amino-3-carboxymuconate semialdehyde. Reaction R02665 (haao.L), as in step 5 of module M00912.
Step 6: 2-Amino-3-carboxymuconate semialdehyde <=> 2-Aminomuconate semialdehyde. 2-Amino-3-carboxymuconate semialdehyde <=> 2-Aminomuconate semialdehyde + CO2 (R04323, EC 4.1.1.45). Catalysed by aminocarboxymuconate-semialdehyde decarboxylase: acmsd.L (108701279), acmsd.S (733325).
Step 7: 2-Aminomuconate semialdehyde <=> 2-Aminomuconate. 2-Aminomuconate semialdehyde + NAD+ + H2O <=> 2-Aminomuconate + H+ + NADH (R03889, EC 1.2.1.32). Catalysed by aminomuconate-semialdehyde dehydrogenase: aldh8a1.L (108716151).

C5 isoprenoid biosynthesis, mevalonate pathway (module M00095, complete in this genome)
Step 1: Acetyl-CoA <=> Acetoacetyl-CoA. Reaction R00238 (acat2.L, MGC81403, acat1.L, acat1.S, acaa2.S, acaa2.L, hadhb.L, hadhb.S, acaa1.L), as in step 28 of module M00087.
Step 2: Acetoacetyl-CoA + Acetyl-CoA <=> (S)-3-Hydroxy-3-methylglutaryl-CoA. (S)-3-Hydroxy-3-methylglutaryl-CoA + CoA <=> Acetyl-CoA + H2O + Acetoacetyl-CoA (R01978, EC 2.3.3.10). Catalysed by hydroxymethylglutaryl-CoA synthase: hmgcs1.L (380091), hmgcs1.S (447204).
Step 3: (S)-3-Hydroxy-3-methylglutaryl-CoA <=> (R)-Mevalonate. (R)-Mevalonate + CoA + 2 NADP+ <=> (S)-3-Hydroxy-3-methylglutaryl-CoA + 2 NADPH + 2 H+ (R02082, EC 1.1.1.34). Catalysed by hydroxymethylglutaryl-CoA reductase (NADPH): hmgcr.S (108707262), hmgcr.L (397750).
Step 4: (R)-Mevalonate <=> (R)-5-Phosphomevalonate. ATP + (R)-Mevalonate <=> ADP + (R)-5-Phosphomevalonate (R02245, EC 2.7.1.36). Catalysed by mevalonate kinase: mvk.L (108715630).
Step 5: (R)-5-Phosphomevalonate <=> (R)-5-Diphosphomevalonate. ATP + (R)-5-Phosphomevalonate <=> ADP + (R)-5-Diphosphomevalonate (R03245, EC 2.7.4.2). Catalysed by phosphomevalonate kinase: pmvk.L (734816).
Step 6: (R)-5-Diphosphomevalonate <=> Isopentenyl diphosphate. ATP + (R)-5-Diphosphomevalonate <=> ADP + Orthophosphate + Isopentenyl diphosphate + CO2 (R01121, EC 4.1.1.33). Catalysed by diphosphomevalonate decarboxylase: mvd.L (108714102).
Step 7: Isopentenyl diphosphate <=> Dimethylallyl diphosphate (R01123, EC 5.3.3.2). Catalysed by isopentenyl-diphosphate Delta-isomerase: idi1.S (108719834), idi1.L (494671).

Purine degradation, xanthine => urea (module M00546, complete in this genome)
Step 1: Xanthine <=> Urate. Reaction R02103 (xdh.L, xdh.S), as in step 7 of module M00958. Alternatively: Reaction R02107 (xdh.L, xdh.S), as in step 7 of module M00958.
Step 2: Urate <=> 5-Hydroxyisourate. Urate + Oxygen + H2O <=> 5-Hydroxyisourate + Hydrogen peroxide (R02106, EC 1.7.3.3). Catalysed by urate oxidase: uox.S (108714977), uox.L (399031).
Step 3: 5-Hydroxyisourate <=> 5-Hydroxy-2-oxo-4-ureido-2,5-dihydro-1H-imidazole-5-carboxylate. 5-Hydroxyisourate + H2O <=> 5-Hydroxy-2-oxo-4-ureido-2,5-dihydro-1H-imidazole-5-carboxylate (R06601, EC 3.5.2.17). Catalysed by 5-hydroxyisourate hydrolase: urah.L (100049770), urah.S (108715418).
Step 4: 5-Hydroxy-2-oxo-4-ureido-2,5-dihydro-1H-imidazole-5-carboxylate <=> (S)-Allantoin. 5-Hydroxy-2-oxo-4-ureido-2,5-dihydro-1H-imidazole-5-carboxylate <=> (S)-Allantoin + CO2 (R06604, EC 4.1.1.97). Catalysed by 2-oxo-4-hydroxy-4-carboxy-5-ureidoimidazoline decarboxylase: urad.L (100037066).
Step 5: (S)-Allantoin <=> Allantoate. (S)-Allantoin + H2O <=> Allantoate (R02425, EC 3.5.2.5). Catalysed by allantoinase: XB5950266.L (444548).
Step 6: Allantoate <=> Urea. Allantoate + H2O <=> (S)-Ureidoglycolate + Urea (R02422, EC 3.5.3.4). Catalysed by allantoicase: allc.L (398942).

Steroid hormone biosynthesis, cholesterol => pregnenolone => progesterone (module M00107, complete in this genome)
Step 1: Cholesterol <=> 20alpha-Hydroxycholesterol. Cholesterol + Oxygen + 2 H+ + 2 Reduced adrenal ferredoxin <=> 20alpha-Hydroxycholesterol + H2O + 2 Oxidized adrenal ferredoxin (R01454, EC 1.14.15.6). Catalysed by cholesterol monooxygenase (side-chain-cleaving): cyp11a1.S (108712986).
Step 2: 20alpha-Hydroxycholesterol <=> 20alpha,22beta-Dihydroxycholesterol. 20alpha-Hydroxycholesterol + Oxygen + 2 Reduced adrenal ferredoxin + 2 H+ <=> 20alpha,22beta-Dihydroxycholesterol + H2O + 2 Oxidized adrenal ferredoxin (R04854, EC 1.14.15.6). Catalysed by cholesterol monooxygenase (side-chain-cleaving): cyp11a1.S.
Step 3: From the substrate of step 1: Cholesterol <=> 22(R)-Hydroxycholesterol. Cholesterol + Oxygen + 2 Reduced adrenal ferredoxin + 2 H+ <=> 22(R)-Hydroxycholesterol + H2O + 2 Oxidized adrenal ferredoxin (R02723, EC 1.14.15.6). Catalysed by cholesterol monooxygenase (side-chain-cleaving): cyp11a1.S.
Step 4: 22(R)-Hydroxycholesterol <=> 20alpha,22beta-Dihydroxycholesterol. 22(R)-Hydroxycholesterol + Oxygen + 2 Reduced adrenal ferredoxin + 2 H+ <=> 20alpha,22beta-Dihydroxycholesterol + H2O + 2 Oxidized adrenal ferredoxin (R04855, EC 1.14.15.6). Catalysed by cholesterol monooxygenase (side-chain-cleaving): cyp11a1.S.
Step 5: 20alpha,22beta-Dihydroxycholesterol <=> Pregnenolone. 20alpha,22beta-Dihydroxycholesterol + Oxygen + 2 Reduced adrenal ferredoxin + 2 H+ <=> 4-Methylpentanal + Pregnenolone + 2 H2O + 2 Oxidized adrenal ferredoxin (R03933, EC 1.14.15.6). Catalysed by cholesterol monooxygenase (side-chain-cleaving): cyp11a1.S.
Step 6: Pregnenolone <=> Progesterone. Pregnenolone + NAD+ <=> Progesterone + NADH + H+ (R02216, EC 1.1.1.145, 5.3.3.1). Catalysed by 3beta-hydroxy-Delta5-steroid dehydrogenase / steroid Delta-isomerase: hsd3b1.L.

C19/C18-Steroid hormone biosynthesis, pregnenolone => androstenedione => estrone (module M00110, complete in this genome)
Step 1: Pregnenolone <=> 17alpha-Hydroxypregnenolone. Reaction R03783 (cyp17a1.L), as in step 1 of module M00977.
Step 2: 17alpha-Hydroxypregnenolone <=> Dehydroepiandrosterone. 17alpha-Hydroxypregnenolone + [Reduced NADPH---hemoprotein reductase] + Oxygen <=> Dehydroepiandrosterone + Acetate + [Oxidized NADPH---hemoprotein reductase] + H2O (R08517, EC 1.14.14.32). Catalysed by steroid 17alpha-monooxygenase / 17alpha-hydroxyprogesterone deacetylase: cyp17a1.L.
Step 3: Dehydroepiandrosterone <=> Androstenedione. Dehydroepiandrosterone + NAD+ <=> Androstenedione + NADH + H+ (R01837, EC 1.1.1.145, 5.3.3.1). Catalysed by 3beta-hydroxy-Delta5-steroid dehydrogenase / steroid Delta-isomerase: hsd3b1.L.
Step 4: Androstenedione <=> 19-Hydroxyandrost-4-ene-3,17-dione. Androstenedione + [Reduced NADPH---hemoprotein reductase] + Oxygen <=> 19-Hydroxyandrost-4-ene-3,17-dione + [Oxidized NADPH---hemoprotein reductase] + H2O (R01840, EC 1.14.14.14). Catalysed by aromatase: cyp19a1.L (373656).
Step 5: 19-Hydroxyandrost-4-ene-3,17-dione <=> 19-Oxoandrost-4-ene-3,17-dione. 19-Hydroxyandrost-4-ene-3,17-dione + [Reduced NADPH---hemoprotein reductase] + Oxygen <=> 19-Oxoandrost-4-ene-3,17-dione + [Oxidized NADPH---hemoprotein reductase] + 2 H2O (R04759, EC 1.14.14.14). Catalysed by aromatase: cyp19a1.L.
Step 6: 19-Oxoandrost-4-ene-3,17-dione <=> Estrone. 19-Oxoandrost-4-ene-3,17-dione + Oxygen + [Reduced NADPH---hemoprotein reductase] <=> Estrone + Formate + [Oxidized NADPH---hemoprotein reductase] + H2O (R02351, EC 1.14.14.14). Catalysed by aromatase: cyp19a1.L.

Pyrimidine degradation, uracil => beta-alanine, thymine => 3-aminoisobutanoate (module M00046, complete in this genome)
Step 1: Uracil <=> 5,6-Dihydrouracil. 5,6-Dihydrouracil + NADP+ <=> Uracil + NADPH + H+ (R00978, EC 1.3.1.2). Catalysed by dihydropyrimidine dehydrogenase (NADP+): dpyd.L (447312).
Step 2: 5,6-Dihydrouracil <=> 3-Ureidopropionate. 5,6-Dihydrouracil + H2O <=> 3-Ureidopropionate (R02269, EC 3.5.2.2). Catalysed by dihydropyrimidinase: dpys.S (108695418), dpys.L (495311).
Step 3: 3-Ureidopropionate <=> beta-Alanine. 3-Ureidopropionate + H2O <=> beta-Alanine + CO2 + Ammonia (R00905, EC 3.5.1.6). Catalysed by beta-ureidopropionase: upb1.S (447326).
Step 4: New starting compound: Thymine <=> (R)-5,6-Dihydrothymine. (R)-5,6-Dihydrothymine + NADP+ <=> Thymine + NADPH + H+ (R01415, EC 1.3.1.2). Catalysed by dihydropyrimidine dehydrogenase (NADP+): dpyd.L.
Step 5: (R)-5,6-Dihydrothymine <=> (R)-3-Ureidoisobutyrate. (R)-5,6-Dihydrothymine + H2O <=> (R)-3-Ureidoisobutyrate (R03055, EC 3.5.2.2). Catalysed by dihydropyrimidinase: dpys.S, dpys.L.
Step 6: (R)-3-Ureidoisobutyrate <=> (R)-3-Amino-2-methylpropanoate. (R)-3-Ureidoisobutyrate + H2O <=> (R)-3-Amino-2-methylpropanoate + CO2 + Ammonia (R04666, EC 3.5.1.6). Catalysed by beta-ureidopropionase: upb1.S.

O-glycan biosynthesis, mucin type core (module M00056, complete in this genome)
Step 1: [Protein]-L-serine + UDP-N-acetyl-D-galactosamine <=> Tn antigen. UDP-N-acetyl-D-galactosamine + [Protein]-L-serine <=> UDP + Tn antigen (R05907, EC 2.4.1.41). Catalysed by polypeptide N-acetylgalactosaminyltransferase: galnt16.L (100101309), galnt11.L (100158361), galnt6.2.L (100381149), galnt2.S (101027298), galntl6.L (108698938), galnt13.L (108701330), galnt5.L (108701334), galnt3.L (108701355), galnt5.S (108702962), galnt3.S (108702976), galnt9.S (108705164), galnt7.S (108706629), galntl6.S (108706630), galnt6.3.L (108707552), galnt17.L (108708343), galnt6.L (108708611), galnt17.S (108709651), galnt6.S (108709878), galnt6.2.S (108709879), galnt10.L (108710839), galnt18.L (108713735), galnt18.S (108715286), galnt2.L (108716128), galnt9.L (108716199), galnt14.L (108716496), galnt14.S (108717677), galnt15.L (108718915), galnt12.L (108719043), galnt1.L (108719065), galnt1.S (398911), galnt7.L (431894), galnt4.L (432105), galnt13.S (444557), galnt11.S (447314).
Step 2: Tn antigen <=> Thomsen-Friedenreich antigen. UDP-D-galactose + Tn antigen <=> UDP + Thomsen-Friedenreich antigen (R05908, EC 2.4.1.122). Catalysed by glycoprotein-N-acetylgalactosamine 3-beta-galactosyltransferase: 108707741, 108708597, 108708598, XB5871033.S (108709868), 108709869, c1galt1.L (108718847), c1galt1.S (108719911), 121399661, XB5871033.L (444326); C1GALT1-specific chaperone 1: c1galt1c1.S (108700090), c1galt1c1.L (495031).
Step 3: Thomsen-Friedenreich antigen <=> (Gal)1 (GalNAc)1 (GlcNAc)1 (Ser/Thr)1. UDP-N-acetyl-D-glucosamine + Thomsen-Friedenreich antigen <=> UDP + G00025 (R05912, EC 2.4.1.102). Catalysed by beta-1,3-galactosyl-O-glycosyl-glycoprotein beta-1,6-N-acetylglucosaminyltransferase: gcnt1.L (380501), gcnt1.S (495090); N-acetylglucosaminyltransferase 3, mucin type: 108710607, XB990816.S (108712473), gcnt3.S (108712954), gcnt3.L (495681); beta-1,6-N-acetylglucosaminyltransferase 4: gcnt4.S (108707261), gcnt4.L (108717866).
Step 4: From the product of step 1: Tn antigen <=> (GalNAc)1 (GlcNAc)1 (Ser/Thr)1. UDP-N-acetyl-D-glucosamine + Tn antigen <=> UDP + G00028 (R05909, EC 2.4.1.147). Catalysed by acetylgalactosaminyl-O-glycosyl-glycoprotein beta-1,3-N-acetylglucosaminyltransferase: 108703688.
Step 5: (GalNAc)1 (GlcNAc)1 (Ser/Thr)1 <=> (GalNAc)1 (GlcNAc)2 (Ser/Thr)1. UDP-N-acetyl-D-glucosamine + G00028 <=> UDP + G00029 (R05915, EC 2.4.1.148). Catalysed by N-acetylglucosaminyltransferase 3, mucin type: 108710607, XB990816.S, gcnt3.S, gcnt3.L.
Step 6: From the product of step 1: Tn antigen <=> (GalNAc)1 (GlcNAc)1 (Ser/Thr)1. UDP-N-acetyl-D-glucosamine + Tn antigen <=> UDP + G00031 (R05910, EC 2.4.1.102). Catalysed by beta-1,3-galactosyl-O-glycosyl-glycoprotein beta-1,6-N-acetylglucosaminyltransferase: gcnt1.L, gcnt1.S.

Tyrosine degradation, tyrosine => homogentisate (module M00044, complete in this genome)
Step 1: L-Tyrosine <=> 3-(4-Hydroxyphenyl)pyruvate. L-Tyrosine + 2-Oxoglutarate <=> 3-(4-Hydroxyphenyl)pyruvate + L-Glutamate (R00734, EC 2.6.1.1, 2.6.1.5). Catalysed by tyrosine aminotransferase: tat.L, tat.S; aspartate aminotransferase, cytoplasmic: 108697935, got1.S (380235); aspartate aminotransferase, mitochondrial: got2.S (108715465), got2.L (379947). Alternatively: L-Tyrosine + H2O + Oxygen <=> 3-(4-Hydroxyphenyl)pyruvate + Ammonia + Hydrogen peroxide (R00729, EC 1.4.3.2). Catalysed by L-amino-acid oxidase: LOC100496394.L (108696562), il4i1.L (108696644).
Step 2: 3-(4-Hydroxyphenyl)pyruvate <=> Homogentisate. 3-(4-Hydroxyphenyl)pyruvate + Oxygen <=> Homogentisate + CO2 (R02521, EC 1.13.11.27). Catalysed by 4-hydroxyphenylpyruvate dioxygenase: hpd-like.2.L (398893), hpd.L (495029).
Step 3: Homogentisate <=> 4-Maleylacetoacetate. Homogentisate + Oxygen <=> 4-Maleylacetoacetate (R02519, EC 1.13.11.5). Catalysed by homogentisate 1,2-dioxygenase: hgd.L (447328).
Step 4: 4-Maleylacetoacetate <=> 4-Fumarylacetoacetate (R03181, EC 5.2.1.2). Catalysed by maleylacetoacetate isomerase: gstz1.L (496168).
Step 5: 4-Fumarylacetoacetate <=> Acetoacetate + Fumarate. Acetoacetate + Fumarate <=> 4-Fumarylacetoacetate + H2O (R01364, EC 3.7.1.2). Catalysed by fumarylacetoacetase: fah.S (108712299), fah.L (380150).

Tetrahydrobiopterin biosynthesis, GTP => BH4 (module M00842, complete in this genome)
Step 1: GTP <=> Formamidopyrimidine nucleoside triphosphate. GTP + H2O <=> Formamidopyrimidine nucleoside triphosphate (R00428, EC 3.5.4.16). Catalysed by GTP cyclohydrolase IA: gch1.L (108698762), gch1.S (108699789), gch1l.L (108716420), gch1l.S (108717536).
Step 2: Formamidopyrimidine nucleoside triphosphate <=> 2,5-Diaminopyrimidine nucleoside triphosphate. Formamidopyrimidine nucleoside triphosphate + H2O <=> 2,5-Diaminopyrimidine nucleoside triphosphate + Formate (R05046, EC 3.5.4.16). Catalysed by GTP cyclohydrolase IA: gch1.L, gch1.S, gch1l.L, gch1l.S.
Step 3: 2,5-Diaminopyrimidine nucleoside triphosphate <=> 2,5-Diamino-6-(5'-triphosphoryl-3',4'-trihydroxy-2'-oxopentyl)-amino-4-oxopyrimidine (R05048, EC 3.5.4.16). Catalysed by GTP cyclohydrolase IA: gch1.L, gch1.S, gch1l.L, gch1l.S.
Step 4: 2,5-Diamino-6-(5'-triphosphoryl-3',4'-trihydroxy-2'-oxopentyl)-amino-4-oxopyrimidine <=> 7,8-Dihydroneopterin 3'-triphosphate. 7,8-Dihydroneopterin 3'-triphosphate + H2O <=> 2,5-Diamino-6-(5'-triphosphoryl-3',4'-trihydroxy-2'-oxopentyl)-amino-4-oxopyrimidine (R04639, EC 3.5.4.16). Catalysed by GTP cyclohydrolase IA: gch1.L, gch1.S, gch1l.L, gch1l.S.
Step 5: 7,8-Dihydroneopterin 3'-triphosphate <=> 6-Pyruvoyltetrahydropterin. 7,8-Dihydroneopterin 3'-triphosphate <=> 6-Pyruvoyltetrahydropterin + Triphosphate (R04286, EC 4.2.3.12). Catalysed by 6-pyruvoyltetrahydropterin/6-carboxytetrahydropterin synthase: pts.S (108715196), pts.L (495178).
Step 6: 6-Pyruvoyltetrahydropterin <=> Tetrahydrobiopterin. Tetrahydrobiopterin + 2 NADP+ <=> 6-Pyruvoyltetrahydropterin + 2 NADPH + 2 H+ (R08208, EC 1.1.1.153). Catalysed by sepiapterin reductase: spr.L (380273).

Pyrimidine deoxyribonucleotide biosynthesis, UDP => dTTP (module M00938, complete in this genome)
Step 1: UDP <=> dUDP. Reaction R02018 (rrm1.S, rrm1.L, 108695407, rrm2b.S, rrm2.2.L, rrm2.L), as in step 7 of module M00053.
Step 2: dUDP <=> dUTP. Reaction R02331 (nme3.S, nme7.L, nme7.S, nme6.L, nme2.L, nme2.S, nme4.L, nme3.L, nme4.S, nme6.S, ak9.L), as in step 8 of module M00053.
Step 3: dUTP <=> dUMP. dUTP + H2O <=> dUMP + Diphosphate (R02100, EC 3.6.1.23). Catalysed by dUTP diphosphatase: dut.L (100037200), dut.S (108712910).
Step 4: dUMP <=> dTMP. dUMP + 5,10-Methylenetetrahydrofolate <=> Dihydrofolate + dTMP (R02101, EC 2.1.1.45). Catalysed by thymidylate synthase: tyms.L (100125228).
Step 5: dTMP <=> dTDP. ATP + dTMP <=> ADP + dTDP (R02094, EC 2.7.4.9). Catalysed by dTMP kinase: dtymk.S (414549).
Step 6: dTDP <=> dTTP. ATP + dTDP <=> ADP + dTTP (R02093, EC 2.7.4.6). Catalysed by nucleoside-diphosphate kinase: nme3.S, nme7.L, nme7.S, nme6.L, nme2.L, nme2.S, nme4.L, nme3.L, nme4.S, nme6.S; adenylate/nucleoside-diphosphate kinase: ak9.L.

CMP-Neu5Ac/Neu5Gc biosynthesis, animals, UDP-GlcNAc => CMP-Neu5Ac => CMP-Neu5Gc (module M00955, complete in this genome)
Step 1: UDP-N-acetyl-alpha-D-glucosamine <=> N-Acetyl-D-mannosamine. UDP-N-acetyl-alpha-D-glucosamine + H2O <=> N-Acetyl-D-mannosamine + UDP (R00414, EC 3.2.1.183). Catalysed by bifunctional UDP-N-acetylglucosamine 2-epimerase / N-acetylmannosamine kinase: gne.S (108703722), gne.L (108713394).
Step 2: N-Acetyl-D-mannosamine <=> N-Acetyl-D-mannosamine 6-phosphate. ATP + N-Acetyl-D-mannosamine <=> ADP + N-Acetyl-D-mannosamine 6-phosphate (R02705, EC 2.7.1.60). Catalysed by bifunctional UDP-N-acetylglucosamine 2-epimerase / N-acetylmannosamine kinase: gne.S, gne.L.
Step 3: N-Acetyl-D-mannosamine 6-phosphate <=> N-Acetylneuraminate 9-phosphate. N-Acetylneuraminate 9-phosphate + Orthophosphate <=> N-Acetyl-D-mannosamine 6-phosphate + Phosphoenolpyruvate + H2O (R04435, EC 2.5.1.56, 2.5.1.57). Catalysed by sialic acid synthase: nans.S (432051), nans.L (447417).
Step 4: N-Acetylneuraminate 9-phosphate <=> N-Acetylneuraminate. N-Acetylneuraminate 9-phosphate + H2O <=> N-Acetylneuraminate + Orthophosphate (R01805, EC 3.1.3.29). Catalysed by N-acylneuraminate-9-phosphatase: nanp.L (414493).
Step 5: N-Acetylneuraminate <=> CMP-N-acetylneuraminate. CTP + N-Acetylneuraminate <=> Diphosphate + CMP-N-acetylneuraminate (R01117, EC 2.7.7.43). Catalysed by N-acylneuraminate/3-deoxy-D-glycero-D-galacto-nononate cytidylyltransferase: cmas.L (108710695).
Step 6: CMP-N-acetylneuraminate <=> CMP-N-glycoloylneuraminate. CMP-N-acetylneuraminate + 2 Ferrocytochrome b5 + Oxygen + 2 H+ <=> CMP-N-glycoloylneuraminate + 2 Ferricytochrome b5 + H2O (R01115, EC 1.14.18.2). Catalysed by CMP-N-acetylneuraminate monooxygenase: cmah.L (379989).

C19-Steroid hormone biosynthesis, pregnenolone => testosterone => dihydrotestosterone (module M00976, complete in this genome)
Step 1: Pregnenolone <=> 17alpha-Hydroxypregnenolone. Reaction R03783 (cyp17a1.L), as in step 1 of module M00977.
Step 2: 17alpha-Hydroxypregnenolone <=> Dehydroepiandrosterone. Reaction R08517 (cyp17a1.L), as in step 2 of module M00110.
Step 3: Dehydroepiandrosterone <=> Androstenedione. Reaction R01837 (hsd3b1.L), as in step 3 of module M00110.
Step 4: Androstenedione <=> Testosterone. Testosterone + NAD+ <=> Androstenedione + NADH + H+ (R01836, EC 1.1.1.239, 1.1.1.51). Catalysed by aldo-keto reductase family 1 member C3: XB5895996.L, akr1c8.L, akr1c2.L, akr1c8.S, akr1c3.L, akr1c1.L, akr1c2.S; 17beta-estradiol 17-dehydrogenase / 3alpha(17beta)-hydroxysteroid dehydrogenase (NAD+): hsd17b2.L (108714085); 17beta-estradiol 17-dehydrogenase / 3alpha(17beta)-hydroxysteroid dehydrogenase (NAD+) / 3-oxoacyl-[acyl-carrier protein] reductase alpha subunit: hsd17b8.S (108700217). Alternatively: Testosterone + NADP+ <=> Androstenedione + NADPH + H+ (R01838, EC 1.1.1.51, 1.1.1.64). Catalysed by aldo-keto reductase family 1 member C3: XB5895996.L, akr1c8.L, akr1c2.L, akr1c8.S, akr1c3.L, akr1c1.L, akr1c2.S; testosterone 17beta-dehydrogenase (NADP+): hsd17b3.L.
Step 5: Testosterone <=> Dihydrotestosterone. Dihydrotestosterone + NADP+ <=> Testosterone + NADPH + H+ (R02497, EC 1.3.1.22). Catalysed by 3-oxo-5-alpha-steroid 4-dehydrogenase 1: srd5a1.S; 3-oxo-5-alpha-steroid 4-dehydrogenase 2: srd5a2.L (108716702), srd5a2.S (108717848); 3-oxo-5-alpha-steroid 4-dehydrogenase 3 / polyprenol reductase: srd5a3.L (108698470), srd5a3.S (379123).

C21-Steroid hormone biosynthesis, progesterone => cortisol/cortisone (module M00109, complete in this genome)
Step 1: Progesterone <=> 17alpha-Hydroxyprogesterone. Progesterone + [Reduced NADPH---hemoprotein reductase] + Oxygen <=> 17alpha-Hydroxyprogesterone + [Oxidized NADPH---hemoprotein reductase] + H2O (R02211, EC 1.14.14.19). Catalysed by steroid 17alpha-monooxygenase / 17alpha-hydroxyprogesterone deacetylase: cyp17a1.L.
Step 2: 17alpha-Hydroxyprogesterone <=> 11-Deoxycortisol. 17alpha-Hydroxyprogesterone + [Reduced NADPH---hemoprotein reductase] + Oxygen <=> 11-Deoxycortisol + [Oxidized NADPH---hemoprotein reductase] + H2O (R03326, EC 1.14.14.16). Catalysed by steroid 21-monooxygenase: cyp21a2.L (447267).
Step 3: 11-Deoxycortisol <=> Cortisol. 11-Deoxycortisol + 2 Reduced ferredoxin + Oxygen + 2 H+ <=> Cortisol + 2 Oxidized ferredoxin + H2O (R02843, EC 1.14.15.4). Catalysed by steroid 11beta-monooxygenase: cyp11b1.L (108718624).
Step 4: Cortisol <=> Cortisone. Cortisol + NAD+ <=> Cortisone + NADH + H+ (R02834, EC 1.1.1.-). Catalysed by corticosteroid 11-beta-dehydrogenase isozyme 2: hsd11b2.L (444491). Alternatively: Cortisol + NADP+ <=> Cortisone + NADPH + H+ (R02836, EC 1.1.1.146). Catalysed by corticosteroid 11-beta-dehydrogenase isozyme 1: hsd11b1.S (108709376), hsd11b1l.2.L (379494), hsd11b1.L (379497), hsd11b1l.2.S (399012), hsd11b1l.L (733357).

Urea cycle (module M00029, complete in this genome)
Step 1: Ammonia <=> Carbamoyl phosphate. 2 ATP + Ammonia + CO2 + H2O <=> 2 ADP + Orthophosphate + Carbamoyl phosphate (R00149, EC 6.3.4.16). Catalysed by carbamoyl-phosphate synthase (ammonia): cps1.L (733340).
Step 2: Carbamoyl phosphate + L-Ornithine <=> L-Citrulline. Carbamoyl phosphate + L-Ornithine <=> Orthophosphate + L-Citrulline (R01398, EC 2.1.3.3). Catalysed by ornithine carbamoyltransferase: otc.S (373620).
Step 3: L-Citrulline + L-Aspartate <=> N-(L-Arginino)succinate. ATP + L-Citrulline + L-Aspartate <=> AMP + Diphosphate + N-(L-Arginino)succinate (R01954, EC 6.3.4.5). Catalysed by argininosuccinate synthase: ass1.L (380488).
Step 4: N-(L-Arginino)succinate <=> L-Arginine + Fumarate. N-(L-Arginino)succinate <=> Fumarate + L-Arginine (R01086, EC 4.3.2.1). Catalysed by argininosuccinate lyase: asl.L (447450).
Step 5: L-Arginine <=> L-Ornithine + Urea. L-Arginine + H2O <=> L-Ornithine + Urea (R00551, EC 3.5.3.1). Catalysed by arginase: arg2.S (379198), arg1.L (380109), arg2.L (397788).

Guanine ribonucleotide biosynthesis, IMP => GDP,GTP (module M00050, complete in this genome)
Step 1: IMP <=> Xanthosine 5'-phosphate. IMP + NAD+ + H2O <=> Xanthosine 5'-phosphate + NADH + H+ (R01130, EC 1.1.1.205). Catalysed by IMP dehydrogenase: impdh1.S (108713018), impdh1.L (380485), impdh2.S (398453), impdh2.L (399236).
Step 2: Xanthosine 5'-phosphate <=> GMP. ATP + Xanthosine 5'-phosphate + Ammonia <=> AMP + Diphosphate + GMP (R01230, EC 6.3.5.2). Catalysed by GMP synthase (glutamine-hydrolysing): gmps.L (100380966), gmps.S (108718118). Alternatively: ATP + Xanthosine 5'-phosphate + L-Glutamine + H2O <=> AMP + Diphosphate + GMP + L-Glutamate (R01231, EC 6.3.5.2). Catalysed by GMP synthase (glutamine-hydrolysing): gmps.L, gmps.S.
Step 3: GMP <=> GDP. ATP + GMP <=> ADP + GDP (R00332, EC 2.7.4.8). Catalysed by guanylate kinase: guk1.S (446642), guk1.L (447035).
Step 4: GDP <=> GTP. ATP + GDP <=> ADP + GTP (R00330, EC 2.7.4.6). Catalysed by nucleoside-diphosphate kinase: nme3.S, nme7.L, nme7.S, nme6.L, nme2.L, nme2.S, nme4.L, nme3.L, nme4.S, nme6.S; adenylate/nucleoside-diphosphate kinase: ak9.L.

Pyrimidine ribonucleotide biosynthesis, UMP => UDP/UTP,CDP/CTP (module M00052, complete in this genome)
Step 1: UMP <=> UDP. ATP + UMP <=> ADP + UDP (R00158, EC 2.7.4.14). Catalysed by UMP-CMP kinase: cmpk1.L (108714299), cmpk1.S (398670); UMP-CMP kinase 2, mitochondrial: cmpk2.L (108717168), cmpk2.S (108718229).
Step 2: UDP <=> UTP. ATP + UDP <=> ADP + UTP (R00156, EC 2.7.4.6). Catalysed by nucleoside-diphosphate kinase: nme3.S, nme7.L, nme7.S, nme6.L, nme2.L, nme2.S, nme4.L, nme3.L, nme4.S, nme6.S; adenylate/nucleoside-diphosphate kinase: ak9.L.
Step 3: UTP <=> CTP. ATP + UTP + Ammonia <=> ADP + Orthophosphate + CTP (R00571, EC 6.3.4.2). Catalysed by CTP synthase: ctps1.L (379880), ctps2.L (444477), ctps1.S (495047). Alternatively: ATP + UTP + L-Glutamine + H2O <=> ADP + Orthophosphate + CTP + L-Glutamate (R00573, EC 6.3.4.2). Catalysed by CTP synthase: ctps1.L, ctps2.L, ctps1.S.
Step 4: CTP <=> CDP. ATP + CDP <=> ADP + CTP (R00570, EC 2.7.4.6). Catalysed by nucleoside-diphosphate kinase: nme3.S, nme7.L, nme7.S, nme6.L, nme2.L, nme2.S, nme4.L, nme3.L, nme4.S, nme6.S; adenylate/nucleoside-diphosphate kinase: ak9.L.

C1-unit interconversion, eukaryotes (module M00141, complete in this genome)
Step 1: Tetrahydrofolate <=> 5,10-Methylenetetrahydrofolate. 5,10-Methylenetetrahydrofolate + Glycine + H2O <=> Tetrahydrofolate + L-Serine (R00945, EC 2.1.2.1). Catalysed by glycine hydroxymethyltransferase: shmt2.S (108709854), shmt1.L (380048), shmt2.L (447193).
Step 2: 5,10-Methylenetetrahydrofolate <=> 5,10-Methenyltetrahydrofolate. 5,10-Methylenetetrahydrofolate + NADP+ <=> 5,10-Methenyltetrahydrofolate + NADPH (R01220, EC 1.5.1.5). Catalysed by methylenetetrahydrofolate dehydrogenase (NADP+) / methenyltetrahydrofolate cyclohydrolase / formyltetrahydrofolate synthetase: mthfd1.L (380266). Alternatively: 5,10-Methylenetetrahydrofolate + NAD+ <=> 5,10-Methenyltetrahydrofolate + NADH (R01218, EC 1.5.1.15). Catalysed by methylenetetrahydrofolate dehydrogenase(NAD+) / 5,10-methenyltetrahydrofolate cyclohydrolase: mthfd2l.L (108711079), mthfd2.L (432317), mthfd2l.S (446641).
Step 3: 5,10-Methenyltetrahydrofolate <=> 10-Formyltetrahydrofolate. 5,10-Methenyltetrahydrofolate + H2O <=> 10-Formyltetrahydrofolate + H+ (R01655, EC 3.5.4.9). Catalysed by methylenetetrahydrofolate dehydrogenase (NADP+) / methenyltetrahydrofolate cyclohydrolase / formyltetrahydrofolate synthetase: mthfd1.L; methylenetetrahydrofolate dehydrogenase(NAD+) / 5,10-methenyltetrahydrofolate cyclohydrolase: mthfd2l.L, mthfd2.L, mthfd2l.S.
Step 4: 10-Formyltetrahydrofolate <=> Tetrahydrofolate. Tetrahydrofolate + Formate + ATP <=> ADP + Orthophosphate + 10-Formyltetrahydrofolate (R00943, EC 6.3.4.3). Catalysed by methylenetetrahydrofolate dehydrogenase (NADP+) / methenyltetrahydrofolate cyclohydrolase / formyltetrahydrofolate synthetase: mthfd1.L; monofunctional C1-tetrahydrofolate synthase, mitochondrial: mthfd1l.L (108716671).

Catecholamine biosynthesis, tyrosine => dopamine => noradrenaline => adrenaline (module M00042, complete in this genome)
Step 1: L-Tyrosine <=> 3,4-Dihydroxy-L-phenylalanine. L-Tyrosine + Oxygen <=> 3,4-Dihydroxy-L-phenylalanine + H2O (R00731, EC 1.14.18.1). Catalysed by tyrosinase: 100158309, 108704650, tyr.L (108708762), 108710021, 108719638, 108719639, 121395206. Alternatively: Tetrahydrobiopterin + L-Tyrosine + Oxygen <=> 3,4-Dihydroxy-L-phenylalanine + Dihydrobiopterin + H2O (R01815, EC 1.14.16.2). Catalysed by tyrosine 3-monooxygenase: th.S (100037248), th2.L (108710245), th.L (108713461).
Step 2: 3,4-Dihydroxy-L-phenylalanine <=> Dopamine. 3,4-Dihydroxy-L-phenylalanine <=> Dopamine + CO2 (R02080, EC 4.1.1.28). Catalysed by aromatic-L-amino-acid/L-tryptophan decarboxylase: ddc.L (100126640).
Step 3: Dopamine <=> L-Noradrenaline. Dopamine + 2 Ascorbate + Oxygen <=> L-Noradrenaline + 2 Monodehydroascorbate + H2O (R02535, EC 1.14.17.1). Catalysed by dopamine beta-monooxygenase: dbh.L (108698178), dbh.S (108699900).
Step 4: L-Noradrenaline <=> L-Adrenaline. S-Adenosyl-L-methionine + L-Noradrenaline <=> S-Adenosyl-L-homocysteine + L-Adrenaline (R02533, EC 2.1.1.28). Catalysed by phenylethanolamine N-methyltransferase: pnmt.L (108700775), pnmt.S (108702360).

Coenzyme A biosynthesis, pantothenate => CoA (module M00120, complete in this genome)
Step 1: Pantothenate <=> D-4'-Phosphopantothenate. ATP + Pantothenate <=> ADP + D-4'-Phosphopantothenate (R03018, EC 2.7.1.33). Catalysed by type II pantothenate kinase: pank1.L (108696190), pank2.L (108697132), pank1.S (108697457), pank3.S (446433).
Step 2: D-4'-Phosphopantothenate <=> (R)-4'-Phosphopantothenoyl-L-cysteine. ATP + D-4'-Phosphopantothenate + L-Cysteine <=> AMP + Diphosphate + (R)-4'-Phosphopantothenoyl-L-cysteine (R04230, EC 6.3.2.51). Catalysed by phosphopantothenate---cysteine ligase (ATP): ppcs.L (444166).
Step 3: (R)-4'-Phosphopantothenoyl-L-cysteine <=> Pantetheine 4'-phosphate. (R)-4'-Phosphopantothenoyl-L-cysteine <=> Pantetheine 4'-phosphate + CO2 (R03269, EC 4.1.1.36). Catalysed by phosphopantothenoylcysteine decarboxylase: ppcdc.L (108710287), ppcdc.S (496003).
Step 4: Pantetheine 4'-phosphate <=> Dephospho-CoA. ATP + Pantetheine 4'-phosphate <=> Diphosphate + Dephospho-CoA (R03035, EC 2.7.7.3). Catalysed by phosphopantetheine adenylyltransferase / dephospho-CoA kinase: coasy.L (444569).
Step 5: Dephospho-CoA <=> CoA. ATP + Dephospho-CoA <=> ADP + CoA (R00130, EC 2.7.1.24). Catalysed by phosphopantetheine adenylyltransferase / dephospho-CoA kinase: coasy.L.

Sphingosine biosynthesis (module M00099, complete in this genome)
Step 1: Palmitoyl-CoA <=> 3-Dehydrosphinganine. Palmitoyl-CoA + L-Serine <=> 3-Dehydrosphinganine + CoA + CO2 (R01281, EC 2.3.1.50). Catalysed by serine palmitoyltransferase: sptlc2.L (108698690), sptlc3.L (108716572), sptlc1.L (432022), sptlc2.S (444190), sptlc3.S (734997).
Step 2: 3-Dehydrosphinganine <=> Sphinganine. Sphinganine + NADP+ <=> 3-Dehydrosphinganine + NADPH + H+ (R02978, EC 1.1.1.102). Catalysed by 3-dehydrosphinganine reductase: kdsr.L (414665).
